Inositol phosphate metabolism in an organism or community that the file does not name
Subsystem of Model Exported from COBRA Toolbox (emilpaulitz/PCM), a genome-scale metabolic model of an organism or community that the file does not name. It holds 9 reactions and 3 genes.

1. 1D-myo-inositol 1-phosphate phosphohydrolase (R01185_EXP_1)
   H2O, water + Inositol 1-phosphate -> Orthophosphate + 2 H+, proton + myo-Inositol  (chloroplast)
   Genes: ATCol_0_1G37330
   Note: Imported from aragem model, gpr from Uniprot

2. ATP:1D-myo-inositol 3-phosphotransferase; (R07279)
   Adenosine 5-triphosphate + H+, proton + myo-Inositol -> Adenosine 5-diphosphate + 1D-myo-Inositol 3-phosphate  (chloroplast)
   Note: Evidence and GPR from Uniprot or BRENDA

3. 1D-myo-inositol 3-phosphate phosphohydrolase (R01187_EXP_1)
   H2O, water + 1D-myo-Inositol 3-phosphate -> Orthophosphate + 2 H+, proton + myo-Inositol  (chloroplast)
   Genes: ATCol_0_1G37330
   Note: Imported from aragem model, gpr from Uniprot

4. 1D-myo-inositol 3-phosphate phosphohydrolase (R01187_EXP_2)
   H2O, water + 1D-myo-Inositol 3-phosphate -> Orthophosphate + 2 H+, proton + myo-Inositol  (chloroplast)
   Genes: ATCol_0_4G49940
   Note: Imported from aragem model, gpr from Uniprot

5. 1D-myo-inositol 1-phosphate phosphohydrolase (R01185_EXP_2)
   H2O, water + Inositol 1-phosphate -> Orthophosphate + 2 H+, proton + myo-Inositol  (chloroplast)
   Genes: ATCol_0_4G49940
   Note: Imported from aragem model, gpr from Uniprot

6. 1D-myo-inositol 4-phosphate phosphohydrolase (R01186_EXP_1)
   H2O, water + myo-Inositol 4-phosphate -> Orthophosphate + 2 H+, proton + myo-Inositol  (chloroplast)
   Genes: ATCol_0_1G37330
   Note: Imported from aragem model, gpr from Uniprot

7. 1D-myo-inositol 4-phosphate phosphohydrolase (R01186_EXP_2)
   H2O, water + myo-Inositol 4-phosphate -> Orthophosphate + 2 H+, proton + myo-Inositol  (chloroplast)
   Genes: ATCol_0_4G49940
   Note: Imported from aragem model, gpr from Uniprot

8. D-glyceraldehyde-3-phosphate aldose-ketose-isomerase (R01015), EC 5.3.1.1
   Glyceraldehyde 3-phosphate -> glycerone phosphate  (chloroplast)
   Genes: ATCol_0_2G27000

9. D-glyceraldehyde-3-phosphate aldose-ketose-isomerase (reversible) (R01015_REV), EC 5.3.1.1
   glycerone phosphate -> Glyceraldehyde 3-phosphate  (chloroplast)
   Genes: ATCol_0_2G27000